De Novo Triacylglycerol Biosynthesis TG(24:1(15Z)/20:2(11Z,14Z)/20:2(11Z,14Z)) (SMP0037099, PW038002)

Organism: Homo sapiens
Category: Metabolite Pathway / Metabolic

Summary:
A triglyceride (TG, triacylglycerol, TAG, or triacylglyceride) is an ester derived from glycerol and three fatty acids. Triglycerides are the main constituents of body fat in humans and other animals, as well as vegetable fat. They are also present in the blood to enable the bidirectional transference of adipose fat and blood glucose from the liver, and are a major component of human skin oils. (Wikipedia) De novo biosynthesis of triglycerides is also known as the phosphatidic acid pathway, and it is mainly associated with the liver and adipose tissue. All membrane-localized enzymes are coloured dark green in the image. First, dihydroxyacetone phosphate (or glycerone phosphate) from glycolysis is used by the cytosolic enzyme glycerol-3-phosphate dehydrogenase [NAD(+)] to synthesize sn-glycerol 3-phosphate. Second, the mitochondrial outer membrane enzyme glycerol-3-phosphate acyltransferase esterifies an acyl-group to the sn-1 position of sn-glycerol 3-phosphate to form 1-acyl-sn-glycerol 3-phosphate (lysophosphatidic acid or LPA). The next three steps are localized to the endoplasmic reticulum membrane. The enzyme 1-acyl-sn-glycerol-3-phosphate acyltransferase converts LPA into phosphatidic acid (1,2-diacyl-sn-glycerol 3-phosphate) by esterifying an acyl-group to the sn-2 position of the glycerol backbone. Next, magnesium-dependent phosphatidate phosphatase catalyzes the conversion of phosphatidic acid into diacylglycerol. Last, the enzyme diacylglycerol O-acyltransferase synthesizes triacylglycerol from diacylglycerol and a fatty acyl-CoA.

Proteins:
Glycerol-3-phosphate acyltransferase 1, mitochondrial (GPAM, Q9HCL2); Glycerol-3-phosphate dehydrogenase [NAD(+)], cytoplasmic (GPD1, P21695); 1-acyl-sn-glycerol-3-phosphate acyltransferase alpha (AGPAT1, Q99943); Diacylglycerol O-acyltransferase 1 (DGAT1, O75907); Phosphatidate phosphatase LPIN1 (LPIN1, Q14693)

Metabolites:
Coenzyme A; DG(24:1(15Z)/20:2(11Z,14Z)/0:0); Dihydroxyacetone phosphate; Eicosadienoyl-CoA; Glycerol 3-phosphate; Hydrogen Ion; LPA(24:1(15Z)/0:0); NAD; NADH; Nervonoyl-CoA; PA(24:1(15Z)/20:2(11Z,14Z)); Phosphate; TG(24:1(15Z)/20:2(11Z,14Z)/20:2(11Z,14Z)); Water

Reactions and transport:
1. NADH + Dihydroxyacetone phosphate + Hydrogen Ion => NAD + Glycerol 3-phosphate; enzyme: Glycerol-3-phosphate dehydrogenase [NAD(+)], cytoplasmic (GPD1)
2. Nervonoyl-CoA + Glycerol 3-phosphate => Coenzyme A + LPA(24:1(15Z)/0:0); enzyme: Glycerol-3-phosphate acyltransferase 1, mitochondrial (GPAM)
3. Eicosadienoyl-CoA + LPA(24:1(15Z)/0:0) => Coenzyme A + PA(24:1(15Z)/20:2(11Z,14Z)); enzyme: 1-acyl-sn-glycerol-3-phosphate acyltransferase alpha (AGPAT1)
4. Water + PA(24:1(15Z)/20:2(11Z,14Z)) => DG(24:1(15Z)/20:2(11Z,14Z)/0:0) + Phosphate; enzyme: Phosphatidate phosphatase LPIN1 (LPIN1)
5. DG(24:1(15Z)/20:2(11Z,14Z)/0:0) + Eicosadienoyl-CoA => Coenzyme A + TG(24:1(15Z)/20:2(11Z,14Z)/20:2(11Z,14Z)); enzyme: Diacylglycerol O-acyltransferase 1 (DGAT1)

Linked pathways:
Glycolysis via Dihydroxyacetone phosphate

References:
PMID 18238778, PMID 21873652, PMID 16214399, PMID 8944226, PMID 24549054, PMID 7772607, PMID 14702039, PMID 17974005